Alanine, aspartate and glutamate metabolism in an organism or community that the file does not name
Subsystem of unknown_taxon_SEED_model (freiburgermsu/CommScores), a genome-scale metabolic model of an organism or community that the file does not name. It holds 20 reactions and 115 genes.
The model file names no subsystems; reactions are grouped by the subsystem or pathway that their identifiers have in BiGG, VMH, KEGG or MetaCyc, so a group may be only a fragment of its pathway.

reaction | equation | compartment | EC | gene rule | PMID
rxn00113_c0: Carbon dioxide ammonia ligase ADP forming carbamate phosphorylating | H2O + 2 ATP + CO2 + NH3 -> 2 ADP + Phosphate + 3 H+ + Carbamoylphosphate | cytosol | 6.3.4.16, 6.3.4.16- | PR1_S14_assembly.RAST.CDS.1356 or PR1_S14_assembly.RAST.CDS.1356_mRNA | -
rxn00504_c0: S 1 pyrroline 5 carboxylate NADP plus oxidoreductase | 2 H2O + NADP + 1-Pyrroline-5-carboxylate <-> NADPH + L-Glutamate + H+ | cytosol | 1.5.1.12 | PR1_S14_assembly.RAST.CDS.230 | -
rxn00191_c0: L-Alanine:2-oxoglutarate aminotransferase | 2-Oxoglutarate + L-Alanine <-> Pyruvate + L-Glutamate | cytosol | 2.6.1.2 | (PR1_S14_assembly.RAST.CDS.4424 or PR1_S14_assembly.RAST.CDS.4424_mRNA) or (PR1_S14_assembly.RAST.CDS.5660 or PR1_S14_assembly.RAST.CDS.5660_mRNA) | -
rxn00555_c0: L glutamine D fructose 6 phosphate isomerase deaminating | L-Glutamine + D-fructose-6-phosphate <-> L-Glutamate + D-Glucosamine phosphate | cytosol | 2.6.1.16 | PR1_S14_assembly.RAST.CDS.952 or PR1_S14_assembly.RAST.CDS.952_mRNA | -
rxn00182_c0: L-Glutamate:NAD+ oxidoreductase (deaminating) | H2O + NAD + L-Glutamate <-> NADH + NH3 + 2-Oxoglutarate + H+ | cytosol | 1.4.1.2, 1.4.1.3, 1.4.1.4 | PR1_S14_assembly.RAST.CDS.3115 | -
rxn01204_c0: 4-Aminobutanoate:2-oxoglutarate aminotransferase | 2-Oxoglutarate + GABA <-> L-Glutamate + 4-Oxobutanoate | cytosol | 2.6.1.19 | PR1_S14_assembly.RAST.CDS.5055 or PR1_S14_assembly.RAST.CDS.5055_mRNA or PR1_S14_assembly.RAST.CDS.509 or PR1_S14_assembly.RAST.CDS.5184 or PR1_S14_assembly.RAST.CDS.5184_mRNA | -
rxn00187_c0: L-Glutamate:ammonia ligase (ADP-forming) | ATP + NH3 + L-Glutamate -> ADP + Phosphate + L-Glutamine + H+ | cytosol | 6.3.1.2 | (PR1_S14_assembly.RAST.CDS.344 or PR1_S14_assembly.RAST.CDS.344_mRNA) or (PR1_S14_assembly.RAST.CDS.1593 or PR1_S14_assembly.RAST.CDS.1593_mRNA or PR1_S14_assembly.RAST.CDS.4106 or PR1_S14_assembly.RAST.CDS.4106_mRNA or PR1_S14_assembly.RAST.CDS.4242 or PR1_S14_assembly.RAST.CDS.4242_mRNA or PR1_S14_assembly.RAST.CDS.5821 or PR1_S14_assembly.RAST.CDS.5821_mRNA or PR1_S14_assembly.RAST.CDS.689 or PR1_S14_assembly.RAST.CDS.689_mRNA or PR1_S14_assembly.RAST.CDS.690 or PR1_S14_assembly.RAST.CDS.690_mRNA) or (PR1_S14_assembly.RAST.CDS.6000 or PR1_S14_assembly.RAST.CDS.6000_mRNA) | -
rxn00416_c0: L-aspartate:L-glutamine amido-ligase (AMP-forming) | H2O + ATP + L-Aspartate + L-Glutamine -> PPi + AMP + L-Glutamate + 2 H+ + L-Asparagine | cytosol | 6.3.5.4 | PR1_S14_assembly.RAST.CDS.4549 or PR1_S14_assembly.RAST.CDS.4549_mRNA | -
rxn00184_c0: L-Glutamate:NADP+ oxidoreductase (deaminating) | H2O + NADP + L-Glutamate <-> NADPH + NH3 + 2-Oxoglutarate + H+ | cytosol | 1.4.1.3, 1.4.1.4 | (PR1_S14_assembly.RAST.CDS.2458 or PR1_S14_assembly.RAST.CDS.2458_mRNA) or (PR1_S14_assembly.RAST.CDS.267 or PR1_S14_assembly.RAST.CDS.267_mRNA) or (PR1_S14_assembly.RAST.CDS.1406 or PR1_S14_assembly.RAST.CDS.1406_mRNA or PR1_S14_assembly.RAST.CDS.1427 or PR1_S14_assembly.RAST.CDS.1427_mRNA or PR1_S14_assembly.RAST.CDS.2206 or PR1_S14_assembly.RAST.CDS.2206_mRNA or PR1_S14_assembly.RAST.CDS.2621 or PR1_S14_assembly.RAST.CDS.2621_mRNA or PR1_S14_assembly.RAST.CDS.265 or PR1_S14_assembly.RAST.CDS.265_mRNA or PR1_S14_assembly.RAST.CDS.268 or PR1_S14_assembly.RAST.CDS.268_mRNA or PR1_S14_assembly.RAST.CDS.2863 or PR1_S14_assembly.RAST.CDS.2863_mRNA or PR1_S14_assembly.RAST.CDS.2873 or PR1_S14_assembly.RAST.CDS.2873_mRNA or PR1_S14_assembly.RAST.CDS.3929 or PR1_S14_assembly.RAST.CDS.3929_mRNA or PR1_S14_assembly.RAST.CDS.4391 or PR1_S14_assembly.RAST.CDS.4391_mRNA or PR1_S14_assembly.RAST.CDS.4509 or PR1_S14_assembly.RAST.CDS.4509_mRNA or PR1_S14_assembly.RAST.CDS.4663 or PR1_S14_assembly.RAST.CDS.4663_mRNA or PR1_S14_assembly.RAST.CDS.5374 or PR1_S14_assembly.RAST.CDS.5374_mRNA or PR1_S14_assembly.RAST.CDS.5687 or PR1_S14_assembly.RAST.CDS.5687_mRNA or PR1_S14_assembly.RAST.CDS.6003 or PR1_S14_assembly.RAST.CDS.6003_mRNA or PR1_S14_assembly.RAST.CDS.933 or PR1_S14_assembly.RAST.CDS.933_mRNA) | -
rxn00260_c0: L-Aspartate:2-oxoglutarate aminotransferase | 2-Oxoglutarate + L-Aspartate <-> L-Glutamate + Oxaloacetate | cytosol | 2.6.1.1 | (PR1_S14_assembly.RAST.CDS.1235 or PR1_S14_assembly.RAST.CDS.3069 or PR1_S14_assembly.RAST.CDS.3106 or PR1_S14_assembly.RAST.CDS.3374 or PR1_S14_assembly.RAST.CDS.4280 or PR1_S14_assembly.RAST.CDS.4280_mRNA or PR1_S14_assembly.RAST.CDS.4500 or PR1_S14_assembly.RAST.CDS.4500_mRNA or PR1_S14_assembly.RAST.CDS.5234 or PR1_S14_assembly.RAST.CDS.5358 or PR1_S14_assembly.RAST.CDS.5920 or PR1_S14_assembly.RAST.CDS.896) or PR1_S14_assembly.RAST.CDS.5890 or (PR1_S14_assembly.RAST.CDS.2701 or PR1_S14_assembly.RAST.CDS.2701_mRNA or PR1_S14_assembly.RAST.CDS.4702 or PR1_S14_assembly.RAST.CDS.4702_mRNA) or (PR1_S14_assembly.RAST.CDS.4582 or PR1_S14_assembly.RAST.CDS.4582_mRNA) | -
rxn00085_c0: L-Glutamate:NADP+ oxidoreductase (transaminating) | NADP + 2 L-Glutamate <-> NADPH + 2-Oxoglutarate + L-Glutamine + H+ | cytosol | 1.4.1.13 | (PR1_S14_assembly.RAST.CDS.1406 or PR1_S14_assembly.RAST.CDS.1406_mRNA or PR1_S14_assembly.RAST.CDS.1427 or PR1_S14_assembly.RAST.CDS.1427_mRNA or PR1_S14_assembly.RAST.CDS.2206 or PR1_S14_assembly.RAST.CDS.2206_mRNA or PR1_S14_assembly.RAST.CDS.2621 or PR1_S14_assembly.RAST.CDS.2621_mRNA or PR1_S14_assembly.RAST.CDS.265 or PR1_S14_assembly.RAST.CDS.265_mRNA or PR1_S14_assembly.RAST.CDS.268 or PR1_S14_assembly.RAST.CDS.268_mRNA or PR1_S14_assembly.RAST.CDS.2863 or PR1_S14_assembly.RAST.CDS.2863_mRNA or PR1_S14_assembly.RAST.CDS.2873 or PR1_S14_assembly.RAST.CDS.2873_mRNA or PR1_S14_assembly.RAST.CDS.3929 or PR1_S14_assembly.RAST.CDS.3929_mRNA or PR1_S14_assembly.RAST.CDS.4391 or PR1_S14_assembly.RAST.CDS.4391_mRNA or PR1_S14_assembly.RAST.CDS.4509 or PR1_S14_assembly.RAST.CDS.4509_mRNA or PR1_S14_assembly.RAST.CDS.4663 or PR1_S14_assembly.RAST.CDS.4663_mRNA or PR1_S14_assembly.RAST.CDS.5374 or PR1_S14_assembly.RAST.CDS.5374_mRNA or PR1_S14_assembly.RAST.CDS.5687 or PR1_S14_assembly.RAST.CDS.5687_mRNA or PR1_S14_assembly.RAST.CDS.6003 or PR1_S14_assembly.RAST.CDS.6003_mRNA or PR1_S14_assembly.RAST.CDS.933 or PR1_S14_assembly.RAST.CDS.933_mRNA) and (PR1_S14_assembly.RAST.CDS.267 or PR1_S14_assembly.RAST.CDS.267_mRNA) | -
rxn00189_c0: L-Glutamine amidohydrolase | H2O + L-Glutamine -> NH3 + L-Glutamate | cytosol | 3.5.1.2, 3.5.1.38, 6.3.5.4 | (PR1_S14_assembly.RAST.CDS.5445 or PR1_S14_assembly.RAST.CDS.5445_mRNA) and (PR1_S14_assembly.RAST.CDS.2426 or PR1_S14_assembly.RAST.CDS.2426_mRNA) and (PR1_S14_assembly.RAST.CDS.2425 or PR1_S14_assembly.RAST.CDS.2425_mRNA) | -
rxn00342_c0: L-Asparagine amidohydrolase | H2O + L-Asparagine -> NH3 + L-Aspartate | cytosol | 3.5.1.1, 3.5.1.38 | (PR1_S14_assembly.RAST.CDS.890 or PR1_S14_assembly.RAST.CDS.890_mRNA) or (PR1_S14_assembly.RAST.CDS.4945 or PR1_S14_assembly.RAST.CDS.4945_mRNA) | -
rxn00262_c0: L-Aspartic acid:oxygen oxidoreductase (deaminating) | H2O + O2 + L-Aspartate -> NH3 + H2O2 + Oxaloacetate | cytosol | 1.4.3.16, 1.4.3.2 | PR1_S14_assembly.RAST.CDS.1523 or PR1_S14_assembly.RAST.CDS.1523_mRNA | -
rxn00348_c0: aspartate racemase | L-Aspartate <-> D-Aspartate | cytosol | 5.1.1.13 | PR1_S14_assembly.RAST.CDS.2759 or PR1_S14_assembly.RAST.CDS.2759_mRNA | -
rxn01434_c0: L-Citrulline:L-aspartate ligase (AMP-forming) | ATP + L-Aspartate + Citrulline -> PPi + AMP + 2 H+ + L-Argininosuccinate | cytosol | 6.3.4.5 | PR1_S14_assembly.RAST.CDS.1215 or PR1_S14_assembly.RAST.CDS.1215_mRNA | -
rxn00802_c0: 2 Nomega L argininosuccinate arginine lyase fumarate forming | L-Argininosuccinate <-> L-Arginine + Fumarate | cytosol | 4.3.2.1 | PR1_S14_assembly.RAST.CDS.772 or PR1_S14_assembly.RAST.CDS.772_mRNA | -
rxn00347_c0: L-Aspartate ammonia-lyase | L-Aspartate <-> NH3 + Fumarate | cytosol | 3.5.1.38, 4.3.1.1 | PR1_S14_assembly.RAST.CDS.888 or PR1_S14_assembly.RAST.CDS.888_mRNA | -
rxn00509_c0: Succinate-semialdehyde:NADP+ oxidoreductase | H2O + NADP + 4-Oxobutanoate -> NADPH + Succinate + 2 H+ | cytosol | 1.2.1.16, 1.2.1.79 | PR1_S14_assembly.RAST.CDS.2325 or PR1_S14_assembly.RAST.CDS.2325_mRNA or PR1_S14_assembly.RAST.CDS.510 or PR1_S14_assembly.RAST.CDS.510_mRNA or PR1_S14_assembly.RAST.CDS.6050 or PR1_S14_assembly.RAST.CDS.6050_mRNA | -
rxn00508_c0: Succinate-semialdehyde:NAD+ oxidoreductase | H2O + NAD + 4-Oxobutanoate -> NADH + Succinate + 2 H+ | cytosol | 1.2.1.16, 1.2.1.24 | PR1_S14_assembly.RAST.CDS.5893 | -